filtered-Reactions.tbl (DriesClose/Validation-PaRMMoSaHN): gluconeogenesis III
Organism: an organism or community that the file does not name
19 reactions and 11 genes.

1. Pyruvate:carbon-dioxide ligase (ADP-forming) (rxn00250_c0), EC 6.4.1.1
   Pyruvate + ATP + H2CO3 -> Phosphate + H+ + ADP + Oxaloacetate  (cytosol)
   Genes: MAHDIM_03765

2. 2-phospho-D-glycerate hydro-lyase (phosphoenolpyruvate-forming) (rxn00459_c0), EC 4.2.1.11
   2-Phospho-D-glycerate <-> H2O + Phosphoenolpyruvate  (cytosol)
   Genes: MAHDIM_02005 or MAHDIM_03710

3. D-Fructose-1,6-bisphosphate 1-phosphohydrolase (rxn00549_c0), EC 3.1.3.11
   H2O + D-fructose-1,6-bisphosphate -> Phosphate + D-fructose-6-phosphate  (cytosol)
   Genes: MAHDIM_01905

4. D-glucose-6-phosphate aldose-ketose-isomerase (rxn00558_c0), EC 5.3.1.9
   D-glucose-6-phosphate <-> D-fructose-6-phosphate  (cytosol)
   Genes: MAHDIM_12300

5. beta-D-Glucose 6-phosphate ketol-isomerase (rxn02380_c0), EC 5.3.1.9
   beta-D-Glucose 6-phosphate <-> D-fructose-6-phosphate  (cytosol)
   Genes: MAHDIM_12300

6. D-fructose-1,6-bisphosphate D-glyceraldehyde-3-phosphate-lyase (glycerone-phosphate-forming) (rxn00786_c0), EC 4.1.2.13, 4.1.2.7
   D-fructose-1,6-bisphosphate <-> Glycerone-phosphate + Glyceraldehyde3-phosphate  (cytosol)
   Genes: MAHDIM_11065

7. D-glyceraldehyde-3-phosphate aldose-ketose-isomerase (rxn00747_c0), EC 5.3.1.1
   Glyceraldehyde3-phosphate <-> Glycerone-phosphate  (cytosol)
   Genes: MAHDIM_06465

8. Sedoheptulose 1,7-bisphosphate D-glyceraldehyde-3-phosphate-lyase (rxn01334_c0), EC 4.1.2.13, 4.1.2.7
   Sedoheptulose 1,7-bisphosphate <-> Glycerone-phosphate + D-Erythrose4-phosphate  (cytosol)
   Genes: MAHDIM_11065

9. D-Fructose 1-phosphate D-glyceraldehyde-3-phosphate-lyase (rxn01870_c0), EC 4.1.2.13, 4.1.2.7
   D-fructose-1-phosphate <-> Glycerone-phosphate + D-Glyceraldehyde  (cytosol)
   Genes: MAHDIM_11065

10. beta-D-fructose-1,6-bisphosphate D-glyceraldehyde-3-phosphate-lyase (glycerone-phosphate-forming) (rxn15116_c0), EC 4.1.2.13, 4.1.2.7
   1,6-di-O-phosphonato-beta-D-fructofuranose <-> Glycerone-phosphate + Glyceraldehyde3-phosphate  (cytosol)
   Genes: MAHDIM_11065

11. D-Glyceraldehyde-3-phosphate:NAD+ oxidoreductase(phosphorylating) (rxn00781_c0), EC 1.2.1.12
   Phosphate + NAD + Glyceraldehyde3-phosphate <-> H+ + NADH + 1,3-Bisphospho-D-glycerate  (cytosol)
   Genes: MAHDIM_03160 or MAHDIM_12715

12. ATP:3-phospho-D-glycerate 1-phosphotransferase (rxn01100_c0), EC 2.7.2.3
   ATP + 3-Phosphoglycerate <-> ADP + 1,3-Bisphospho-D-glycerate  (cytosol)
   Genes: MAHDIM_01840

13. 2,3-bisphospho-D-glycerate 2-phosphohydrolase (rxn01104_c0), EC 5.4.2.11, 3.1.3.13
   H2O + DPG -> Phosphate + 2 H+ + 3-Phosphoglycerate  (cytosol)
   Genes: MAHDIM_02330

14. 2-Phospho-D-glycerate 2,3-phosphomutase (rxn01106_c0), EC 5.4.2.11, 3.1.3.13
   2-Phospho-D-glycerate <-> 3-Phosphoglycerate  (cytosol)
   Genes: MAHDIM_02330

15. alpha-D-Glucose 6-phosphate ketol-isomerase (rxn01977_c0), EC 5.3.1.9
   D-glucose-6-phosphate <-> beta-D-Glucose 6-phosphate  (cytosol)
   Genes: MAHDIM_12300

16. 3-Phospho-D-erythronate hydro-lyase (rxn02936_c0), EC 4.2.1.11
   3-Phospho-D-erythronate <-> H2O + Phosphoenol-4-deoxy-3-tetrulosonate  (cytosol)
   Genes: MAHDIM_02005 or MAHDIM_03710

17. alpha-D-Glucose 6-phosphate ketol-isomerase (rxn15364_c0), EC 5.3.1.9
   6-O-phosphonato-alpha-D-glucopyranose <-> 6-O-phosphonato-beta-D-fructofuranose  (cytosol)
   Genes: MAHDIM_12300

18. beta-D-Fructose 1,6-bisphosphate 1-phosphohydrolase (rxn15494_c0), EC 3.1.3.11
   H2O + 1,6-di-O-phosphonato-beta-D-fructofuranose -> Phosphate + 6-O-phosphonato-beta-D-fructofuranose  (cytosol)
   Genes: MAHDIM_01905

19. Fructose-bisphosphatase (rxn33589_c0), EC 3.1.3.11
   H2O + 1,6-di-O-phosphonato-beta-D-fructofuranose -> Phosphate + D-fructose-6-phosphate  (cytosol)
   Genes: MAHDIM_01905

Genes: MAHDIM_03765, MAHDIM_02005, MAHDIM_03710, MAHDIM_01905, MAHDIM_12300, MAHDIM_06465, MAHDIM_03160, MAHDIM_12715, MAHDIM_11065, MAHDIM_01840, MAHDIM_02330